BR_RA_Cellulose (itsamit/BovineGut): Drug metabolism - cytochrome P450
Organism: an organism or community that the file does not name
6 reactions and 4 genes.
The model file names no subsystems; reactions are grouped by the subsystem or pathway that their identifiers have in BiGG, VMH, KEGG or MetaCyc, so a group may be only a fragment of its pathway.

- 4-Hydroxy-5-phenyltetrahydro-1,3-oxazin-2-one + NAD <=> 5-Phenyl-1,3-oxazinane-2,4-dione + NADH + H+ in the c0br. 4-hydroxy-5-phenyltetrahydro-1,3-oxazin-2-one:NAD+ oxidoreductase (EC 1.1.1.1), encoded by fig|6666666.1104739.peg.953.
- Aldophosphamide + NADH + H+ <=> Alcophosphamide + NAD in the c0br. alcophosphamide:NAD+ oxidoreductase (EC 1.1.1.1), encoded by fig|6666666.1104739.peg.953.
- 2-Phenyl-1,3-propanediol monocarbamate + NAD <=> 3-Carbamoyl-2-phenylpropionaldehyde + NADH + H+ in the c0br. 2-phenyl-1,3-propanediol monocarbamate:NAD+ oxidoreductase (EC 1.1.1.1), encoded by fig|6666666.1104739.peg.953.
- 4-Hydroxy-5-phenyltetrahydro-1,3-oxazin-2-one + NAD <=> 5-Phenyl-1,3-oxazinane-2,4-dione + NADH + H+ in the c0ra. 4-hydroxy-5-phenyltetrahydro-1,3-oxazin-2-one:NAD+ oxidoreductase (EC 1.1.1.1), encoded by fig|6666666.1104744.peg.3680 or fig|6666666.1104744.peg.3371 or fig|6666666.1104744.peg.3437.
- Aldophosphamide + NADH + H+ <=> Alcophosphamide + NAD in the c0ra. alcophosphamide:NAD+ oxidoreductase (EC 1.1.1.1), encoded by fig|6666666.1104744.peg.3371 or fig|6666666.1104744.peg.3437 or fig|6666666.1104744.peg.3680.
- 2-Phenyl-1,3-propanediol monocarbamate + NAD <=> 3-Carbamoyl-2-phenylpropionaldehyde + NADH + H+ in the c0ra. 2-phenyl-1,3-propanediol monocarbamate:NAD+ oxidoreductase (EC 1.1.1.1), encoded by fig|6666666.1104744.peg.3680 or fig|6666666.1104744.peg.3437 or fig|6666666.1104744.peg.3371.

Genes: fig|6666666.1104739.peg.953, fig|6666666.1104744.peg.3680, fig|6666666.1104744.peg.3371, fig|6666666.1104744.peg.3437